One subsystem of AGORA2 Cutibacterium acnes HL013PA2, a genome-scale metabolic model of Cutibacterium acnes HL013PA2, version 2.01: 462 reactions and 119 genes (part 3 of 3).

reaction | equation | compartment | EC | gene rule | PMID
beta-glucuronidase reaction product export Metronidazole | Metronidazole [cytosol] -> Metronidazole [extracellular space] | several | - | - | -
Nicotinic acid transport by proton symport reversible | proton [cytosol] + Nicotinate [cytosol] <-> proton [extracellular space] + Nicotinate [extracellular space] | several | - | - | -
Sodium Proton Antiporter (H:Na Is 1:1) | proton [extracellular space] + Sodium [cytosol] <-> proton [cytosol] + Sodium [extracellular space] | several | - | HMPREF9568_RS04760 | -
Transport of Ammonium ion | Ammonium [extracellular space] <-> Ammonium [cytosol] | several | 3.2.1.18 | - | -
nitrate transport in via nitrite antiport | Nitrite [cytosol] + Nitrate [extracellular space] -> Nitrite [extracellular space] + Nitrate [cytosol] | several | - | 765070.3.1088_9.peg | -
transport of D-Glucuronate Nisoldipine (M5) Glucuronide | Nisoldipine (M5) Glucuronide [extracellular space] -> Nisoldipine (M5) Glucuronide [cytosol] | several | - | 765070.3.1645_58.peg | -
beta-glucuronidase reaction product export Nisoldipine (M5) | Nisoldipine (M5) [cytosol] -> Nisoldipine (M5) [extracellular space] | several | - | - | -
transport of D-Glucuronate Norverapamil Glucuronide | Norverapamil Glucuronide [extracellular space] -> Norverapamil Glucuronide [cytosol] | several | - | 765070.3.1645_58.peg | -
beta-glucuronidase reaction product export Norverapamil | Norverapamil [cytosol] -> Norverapamil [extracellular space] | several | - | - | -
transport of D-Glucuronate N-Hydroxylated Phenacetin Glucuronide | N-Hydroxylated Phenacetin Glucuronide [extracellular space] -> N-Hydroxylated Phenacetin Glucuronide [cytosol] | several | - | 765070.3.1645_58.peg | -
beta-glucuronidase reaction product export N-Hydroxylated Phenacetin | N-Hydroxylated Phenacetin [cytosol] -> N-Hydroxylated Phenacetin [extracellular space] | several | - | - | -
O2 transport in via diffusion | O2 [extracellular space] -> O2 [cytosol] | several | - | - | -
transport of D-Glucuronate O-Desmethylepigalantamine Glucuronide | O-Desmethylepigalantamine Glucuronide [extracellular space] -> O-Desmethylepigalantamine Glucuronide [cytosol] | several | - | 765070.3.1645_58.peg | -
beta-glucuronidase reaction product export O-Desmethylepigalantamine | O-Desmethylepigalantamine [cytosol] -> O-Desmethylepigalantamine [extracellular space] | several | - | - | -
transport of D-Glucuronate O-Desmethylgalantamine Glucuronide | O-Desmethylgalantamine Glucuronide [extracellular space] -> O-Desmethylgalantamine Glucuronide [cytosol] | several | - | 765070.3.1645_58.peg | -
beta-glucuronidase reaction product export O-Desmethylgalantamine | O-Desmethylgalantamine [cytosol] -> O-Desmethylgalantamine [extracellular space] | several | - | - | -
transport of D-Glucuronate Etravarine Monohydroxylated Glucuronide (M7) | Etravarine Monohydroxylated Glucuronide (M7) [extracellular space] -> Etravarine Monohydroxylated Glucuronide (M7) [cytosol] | several | - | 765070.3.1645_58.peg | -
beta-glucuronidase reaction product export Etravarine Monohydroxylated (M1  M2  M3) | Etravarine Monohydroxylated (M1, M2, M3) [cytosol] -> Etravarine Monohydroxylated (M1, M2, M3) [extracellular space] | several | - | - | -
transport of D-Glucuronate Phenobarbital O-Glucuronide | Phenobarbital O-Glucuronide [extracellular space] -> Phenobarbital O-Glucuronide [cytosol] | several | - | 765070.3.1645_58.peg | -
beta-glucuronidase reaction product export P-Hydroxyphenobarbital | P-Hydroxyphenobarbital [cytosol] -> P-Hydroxyphenobarbital [extracellular space] | several | - | - | -
Oxalate secretion by diffusion | oxalate(2-) [cytosol] -> oxalate(2-) [extracellular space] | several | - | - | -
Lead (Pb+2) ABC transporter | ATP [cytosol] + Water [cytosol] + Lead [cytosol] -> ADP [cytosol] + proton [cytosol] + Lead [extracellular space] + hydrogenphosphate [cytosol] | several | - | HMPREF9568_RS10725 or HMPREF9568_RS07995 | -
L-phenylalanine reversible transport via proton symport | proton [extracellular space] + L-phenylalanine [extracellular space] <-> proton [cytosol] + L-phenylalanine [cytosol] | several | - | 765070.3.2061_17.peg or 765070.3.292_17.peg | -
transport of D-Glucuronate 3-(3-hydroxyphenyl)propionate glucuronide | 3-(3-Hydroxyphenyl)Propionate Glucuronide [extracellular space] -> 3-(3-Hydroxyphenyl)Propionate Glucuronide [cytosol] | several | - | 765070.3.1645_58.peg | -
beta-glucuronidase reaction product export 3-(3-hydroxyphenyl)propionate | p-hydroxyphenylpropionic acid [cytosol] -> p-hydroxyphenylpropionic acid [extracellular space] | several | - | - | -
transport of D-Glucuronate Phenacetin Glucuronide | Phenacetin Glucuronide [extracellular space] -> Phenacetin Glucuronide [cytosol] | several | - | 765070.3.1645_58.peg | -
pimelate transport via diffusion, reversible | Pimelate [extracellular space] <-> Pimelate [cytosol] | several | - | - | -
phosphate transport via ABC system | ATP [cytosol] + Water [cytosol] + hydrogenphosphate [extracellular space] -> ADP [cytosol] + proton [cytosol] + 2 hydrogenphosphate [cytosol] | several | 3.6.3.27 | HMPREF9568_RS05245 and HMPREF9568_RS05230 and HMPREF9568_RS05240 and HMPREF9568_RS05235 | -
Transport of Orthophosphate | proton [extracellular space] + hydrogenphosphate [extracellular space] <-> proton [cytosol] + hydrogenphosphate [cytosol] | several | 3.2.1.18 | HMPREF9568_RS09790 | -
Pantothenate sodium symporter | Sodium [extracellular space] + (R)-Pantothenate [extracellular space] -> Sodium [cytosol] + (R)-Pantothenate [cytosol] | several | - | - | -
Propionate transport via proton symport reversible | proton [cytosol] + Propionate [cytosol] <-> proton [extracellular space] + Propionate [extracellular space] | several | - | - | -
Diphosphate exporter | Diphosphate [cytosol] -> Diphosphate [extracellular space] | several | - | HMPREF9568_RS09790 | -
transport of D-Glucuronate Probenecid Acyl Beta-D-Glucuronide | Probenecid Acyl Beta-D-Glucuronide [extracellular space] -> Probenecid Acyl Beta-D-Glucuronide [cytosol] | several | - | 765070.3.1645_58.peg | -
beta-glucuronidase reaction product export Probenecid | Probenecid [cytosol] -> Probenecid [extracellular space] | several | - | - | -
transport of D-Glucuronate Prontosil Glucuronide | Prontosil Glucuronide [extracellular space] -> Prontosil Glucuronide [cytosol] | several | - | 765070.3.1645_58.peg | -
beta-glucuronidase reaction product export Prontosil | Prontosil [cytosol] -> Prontosil [extracellular space] | several | - | - | -
transport of D-Glucuronate Propranolol Glucuronide | Propranolol Glucuronide [extracellular space] -> Propranolol Glucuronide [cytosol] | several | - | 765070.3.1645_58.peg | -
beta-glucuronidase reaction product export Propranolol | Propranolol [cytosol] -> Propranolol [extracellular space] | several | - | - | -
L-proline transport via ABC system | ATP [cytosol] + Water [cytosol] + L-proline [extracellular space] -> ADP [cytosol] + proton [cytosol] + hydrogenphosphate [cytosol] + L-proline [cytosol] | several | - | (HMPREF9568_RS06655 or HMPREF9568_RS05530) or HMPREF9568_RS05515 | -
transport of D-Glucuronate Paroxetine Mii Glucuronide | Paroxetine Mii Glucuronide [extracellular space] -> Paroxetine Mii Glucuronide [cytosol] | several | - | 765070.3.1645_58.peg | -
beta-glucuronidase reaction product export Paroxetine Mii | Paroxetine Mii [cytosol] -> Paroxetine Mii [extracellular space] | several | - | - | -
transport of D-Glucuronate Paroxetine Mi Glucuronide | Paroxetine Mi Glucuronide [extracellular space] -> Paroxetine Mi Glucuronide [cytosol] | several | - | 765070.3.1645_58.peg | -
beta-glucuronidase reaction product export Paroxetine Mi | Paroxetine Mi [cytosol] -> Paroxetine Mi [extracellular space] | several | - | - | -
transport of D-Glucuronate pitavastatin-glucuronide | pitavastatin-glucuronide [extracellular space] -> pitavastatin-glucuronide [cytosol] | several | - | 765070.3.1645_58.peg | -
beta-glucuronidase reaction product export pitavastatin | pitavastatin [cytosol] -> pitavastatin [extracellular space] | several | - | - | -
transport of D-Glucuronate pravastatin glucuronide | pravastatin glucuronide [extracellular space] -> pravastatin glucuronide [cytosol] | several | - | 765070.3.1645_58.peg | -
beta-glucuronidase reaction product export pravastatin | pravastatin [cytosol] -> pravastatin [extracellular space] | several | - | - | -
Pyridoxine transport via ECF transporter | ATP [cytosol] + Water [cytosol] + Pyridoxine [extracellular space] -> ADP [cytosol] + proton [cytosol] + hydrogenphosphate [cytosol] + Pyridoxine [cytosol] | several | - | - | -
transport of D-Glucuronate Lactam N-Glucuronide Of R406 | Lactam N-Glucuronide Of R406 [extracellular space] -> Lactam N-Glucuronide Of R406 [cytosol] | several | - | 765070.3.1645_58.peg | -
beta-glucuronidase reaction product export R406 | R406 [cytosol] -> R406 [extracellular space] | several | - | - | -
transport of D-Glucuronate Glucuronide R529 | Glucuronide R529 [extracellular space] -> Glucuronide R529 [cytosol] | several | - | 765070.3.1645_58.peg | -
beta-glucuronidase reaction product export R529 | R529 [cytosol] -> R529 [extracellular space] | several | - | - | -
Transport of regorafenib-glucuronide | regorafenib-N-ß-glucuronide [extracellular space] -> regorafenib-N-ß-glucuronide [cytosol] | several | - | 765070.3.1645_58.peg | -
beta-glucuronidase reaction product export regorafenib | Regorafenib [cytosol] -> Regorafenib [extracellular space] | several | - | - | -
transport of D-Glucuronate Repaglinide Acyl-Beta-D-Glucuronide | Repaglinide Acyl-Beta-D-Glucuronide [extracellular space] -> Repaglinide Acyl-Beta-D-Glucuronide [cytosol] | several | - | 765070.3.1645_58.peg | -
beta-glucuronidase reaction product export Repaglinide | Repaglinide [cytosol] -> Repaglinide [extracellular space] | several | - | - | -
transport of D-Glucuronate SKF 104557 Carbamyl Glucuronide | SKF 104557 Carbamyl Glucuronide [extracellular space] -> SKF 104557 Carbamyl Glucuronide [cytosol] | several | - | 765070.3.1645_58.peg | -
beta-glucuronidase reaction product export SKF 104557  (N-Despropyl Ropinirole) | SKF 104557 (N-Despropyl Ropinirole) [cytosol] -> SKF 104557 (N-Despropyl Ropinirole) [extracellular space] | several | - | - | -
transport of D-Glucuronate SKF 96990 Glucuronide | SKF 96990 Glucuronide [extracellular space] -> SKF 96990 Glucuronide [cytosol] | several | - | 765070.3.1645_58.peg | -
beta-glucuronidase reaction product export SKF 96990 | SKF 96990 [cytosol] -> SKF 96990 [extracellular space] | several | - | - | -
transport of D-Glucuronate SKF 89124 Glucuronide | SKF 89124 Glucuronide [extracellular space] -> SKF 89124 Glucuronide [cytosol] | several | - | 765070.3.1645_58.peg | -
beta-glucuronidase reaction product export Hydroxy Ropinirole | Hydroxy Ropinirole [cytosol] -> Hydroxy Ropinirole [extracellular space] | several | - | - | -
transport of D-Glucuronate rosuvastatin-glucuronide | rosuvastatin-glucuronide [extracellular space] -> rosuvastatin-glucuronide [cytosol] | several | - | 765070.3.1645_58.peg | -
beta-glucuronidase reaction product export rosuvastatin | rosuvastatin [cytosol] -> rosuvastatin [extracellular space] | several | - | - | -
transport of D-Glucuronate R-6-Hydroxywarfarin Glucuronate | R-6-Hydroxywarfarin Glucuronate [extracellular space] -> R-6-Hydroxywarfarin Glucuronate [cytosol] | several | - | 765070.3.1645_58.peg | -
beta-glucuronidase reaction product export R-6-Hydroxywarfarin | R-6-Hydroxywarfarin [cytosol] -> R-6-Hydroxywarfarin [extracellular space] | several | - | - | -
transport of D-Glucuronate R-7-Hydroxy Warfarin Glucuronate | R-7-Hydroxy Warfarin Glucuronate [extracellular space] -> R-7-Hydroxy Warfarin Glucuronate [cytosol] | several | - | 765070.3.1645_58.peg | -
beta-glucuronidase reaction product export R-7-Hydroxywarfarin | R-7-Hydroxywarfarin [cytosol] -> R-7-Hydroxywarfarin [extracellular space] | several | - | - | -
transport of D-Glucuronate R-8-Hydroxywarfarin Glucuronate | R-8-Hydroxywarfarin Glucuronate [extracellular space] -> R-8-Hydroxywarfarin Glucuronate [cytosol] | several | - | 765070.3.1645_58.peg | -
beta-glucuronidase reaction product export R-8-Hydroxywarfarin | R-8-Hydroxywarfarin [cytosol] -> R-8-Hydroxywarfarin [extracellular space] | several | - | - | -
salicin transport via PEP:Pyr PTS | Phosphoenolpyruvate [cytosol] + Salicin [extracellular space] -> Pyruvate [cytosol] + Salicin 6-phosphate [cytosol] | several | - | HMPREF9568_RS01830 and HMPREF9568_RS01830 and HMPREF9568_RS01830 and HMPREF9568_RS05295 and unknown gene | -
D sorbitol transport via PEPPyr PTS | Phosphoenolpyruvate [cytosol] + D-glucitol [extracellular space] -> Pyruvate [cytosol] + D-Sorbitol 6-phosphate [cytosol] | several | - | HMPREF9568_RS05295 and (HMPREF9568_RS06690 or HMPREF9568_RS05315) and unknown gene and HMPREF9568_RS06685 and HMPREF9568_RS06680 | -
beta-glucuronidase reaction product export Sb-611855 (Intermediate Of M3) | Sb-611855 (Intermediate Of M3) [cytosol] -> Sb-611855 (Intermediate Of M3) [extracellular space] | several | - | - | -
beta-glucuronidase reaction product export Sb_Y (Intermediate Of M4) | Sb_Y (Intermediate Of M4) [cytosol] -> Sb_Y (Intermediate Of M4) [extracellular space] | several | - | - | -
transport of D-Glucuronate SCH 488128 | SCH 488128 [extracellular space] -> SCH 488128 [cytosol] | several | - | 765070.3.1645_58.peg | -
transport of D-Glucuronate SCH 57871 Glucuronide | SCH 57871 Glucuronide [extracellular space] -> SCH 57871 Glucuronide [cytosol] | several | - | 765070.3.1645_58.peg | -
beta-glucuronidase reaction product export SCH 57871 | SCH 57871 [cytosol] -> SCH 57871 [extracellular space] | several | - | - | -
transport of D-Glucuronate Nw 1689 Acyl Glucuronide | Nw 1689 Acyl Glucuronide [extracellular space] -> Nw 1689 Acyl Glucuronide [cytosol] | several | - | 765070.3.1645_58.peg | -
beta-glucuronidase reaction product export Nw 1689 (N-Dealkylated Safinamide) | Nw 1689 (N-Dealkylated Safinamide) [cytosol] -> Nw 1689 (N-Dealkylated Safinamide) [extracellular space] | several | - | - | -
transport of D-Glucuronate Sulfathiazole Glucuronide | Sulfathiazole Glucuronide [extracellular space] -> Sulfathiazole Glucuronide [cytosol] | several | - | 765070.3.1645_58.peg | -
beta-glucuronidase reaction product export Sulfathiazole | Sulfathiazole [cytosol] -> Sulfathiazole [extracellular space] | several | - | - | -
transport of D-Glucuronate simvastatin-acyl-glucuronide | simvastatin-acyl-glucuronide [extracellular space] -> simvastatin-acyl-glucuronide [cytosol] | several | - | 765070.3.1645_58.peg | -
transport of D-Glucuronate 2-Sulfamoylacetylphenol Glucuronide | 2-Sulfamoylacetylphenol Glucuronide [extracellular space] -> 2-Sulfamoylacetylphenol Glucuronide [cytosol] | several | - | 765070.3.1645_58.peg | -
beta-glucuronidase reaction product export 2-Sulfamoylacetylphenol | 2-Sulfamoylacetylphenol [cytosol] -> 2-Sulfamoylacetylphenol [extracellular space] | several | - | - | -
beta-glucuronidase reaction product export simvastatin dihydroxy acid form | simvastatin dihydroxy acid form [cytosol] -> simvastatin dihydroxy acid form [extracellular space] | several | - | - | -
transport of D-Glucuronate SN38 glucuronide | SN38 glucuronide [extracellular space] -> SN38 glucuronide [cytosol] | several | - | 765070.3.1645_58.peg | -
beta-glucuronidase reaction product export SN-38 (active metabolite of irinotecan) | SN-38 [cytosol] -> SN-38 [extracellular space] | several | - | - | -
sulfate transport in via proton symport | proton [extracellular space] + sulfate [extracellular space] <-> proton [cytosol] + sulfate [cytosol] | several | - | - | -
spermidine transport via ABC system | ATP [cytosol] + Water [cytosol] + Spermidine [extracellular space] -> ADP [cytosol] + proton [cytosol] + hydrogenphosphate [cytosol] + Spermidine [cytosol] | several | 3.6.3.31 | - | -
transport of D-Glucuronate Sulfinpyrazone Glucuronide | Sulfinpyrazone Glucuronide [extracellular space] -> Sulfinpyrazone Glucuronide [cytosol] | several | - | 765070.3.1645_58.peg | -
transport of D-Glucuronate Sulfinpyrazone Sulfone Glucuronide | Sulfinpyrazone Sulfone Glucuronide [extracellular space] -> Sulfinpyrazone Sulfone Glucuronide [cytosol] | several | - | 765070.3.1645_58.peg | -
beta-glucuronidase reaction product export Sulfinpyrazone Sulfone | Sulfinpyrazone Sulfone [cytosol] -> Sulfinpyrazone Sulfone [extracellular space] | several | - | - | -
beta-glucuronidase reaction product export Sulfinpyrazone | Sulfinpyrazone [cytosol] -> Sulfinpyrazone [extracellular space] | several | - | - | -
transport of D-Glucuronate Sitagliptin M3 (Ether Glucuronide Conjugate Of A Hydroxylated Derivative) | Sitagliptin M3 (Ether Glucuronide Conjugate Of A Hydroxylated Derivative) [extracellular space] -> Sitagliptin M3 (Ether Glucuronide Conjugate Of A Hydroxylated Derivative) [cytosol] | several | - | 765070.3.1645_58.peg | -
transport of D-Glucuronate Sitagliptin M4 (N-Carbomyl Glucuronide Conjugate) | Sitagliptin M4 (N-Carbomyl Glucuronide Conjugate) [extracellular space] -> Sitagliptin M4 (N-Carbomyl Glucuronide Conjugate) [cytosol] | several | - | 765070.3.1645_58.peg | -
beta-glucuronidase reaction product export Sitagliptin | Sitagliptin [cytosol] -> Sitagliptin [extracellular space] | several | - | - | -
succinate transport via proton symport | proton [extracellular space] + Succinate [extracellular space] <-> proton [cytosol] + Succinate [cytosol] | several | - | - | -
sucrose transport via PEP:Pyr PTS | Phosphoenolpyruvate [cytosol] + Sucrose [extracellular space] -> Pyruvate [cytosol] + Sucrose 6-phosphate [cytosol] | several | 2.7.1.69 | unknown genes and HMPREF9568_RS05295 and unknown gene | -
transport of D-Glucuronate S-4-Hydroxywarfarin Glucuronate | S-4-Hydroxywarfarin Glucuronate [extracellular space] -> S-4-Hydroxywarfarin Glucuronate [cytosol] | several | - | 765070.3.1645_58.peg | -
beta-glucuronidase reaction product export S-4-Hydroxywarfarin | S-4-Hydroxywarfarin [cytosol] -> S-4-Hydroxywarfarin [extracellular space] | several | - | - | -
transport of D-Glucuronate S-6-Hydroxywarfarin Glucuronate | S-6-Hydroxywarfarin Glucuronate [extracellular space] -> S-6-Hydroxywarfarin Glucuronate [cytosol] | several | - | 765070.3.1645_58.peg | -
beta-glucuronidase reaction product export S-6-Hydroxywarfarin | S-6-Hydroxywarfarin [cytosol] -> S-6-Hydroxywarfarin [extracellular space] | several | - | - | -
transport of D-Glucuronate N-(2-Methyl-3-Chlorophenyl)-Anthranilic Acid | N-(2-Methyl-3-Chlorophenyl)-Anthranilic Acid [extracellular space] -> N-(2-Methyl-3-Chlorophenyl)-Anthranilic Acid [cytosol] | several | - | 765070.3.1645_58.peg | -
transport of D-Glucuronate Troglitazone Glucuronide | Troglitazone Glucuronide [extracellular space] -> Troglitazone Glucuronide [cytosol] | several | - | 765070.3.1645_58.peg | -
beta-glucuronidase reaction product export Troglitazone | Troglitazone [cytosol] -> Troglitazone [extracellular space] | several | - | - | -
Thiamine Transport in via Proton Antiport | proton [cytosol] + Thiamin [extracellular space] <-> proton [extracellular space] + Thiamin [cytosol] | several | - | HMPREF9568_RS07665 or HMPREF9568_RS10880 | -
beta-glucuronidase reaction product export thiomethyl-sulphoxide-conjugate-acetaminophen | thiomethyl-sulphoxide-conjugate-acetaminophen [cytosol] -> thiomethyl-sulphoxide-conjugate-acetaminophen [extracellular space] | several | - | - | -
beta-glucuronidase reaction product export Tolfenamic Acid 1A | Tolfenamic Acid 1A [cytosol] -> Tolfenamic Acid 1A [extracellular space] | several | - | - | -
beta-glucuronidase reaction product export Tolfenamic Acid 1B | Tolfenamic Acid 1B [cytosol] -> Tolfenamic Acid 1B [extracellular space] | several | - | - | -
beta-glucuronidase reaction product export Tolfenamic Acid 1X | Tolfenamic Acid 1X [cytosol] -> Tolfenamic Acid 1X [extracellular space] | several | - | - | -
beta-glucuronidase reaction product export Tolfenamic Acid 2A | Tolfenamic Acid 2A [cytosol] -> Tolfenamic Acid 2A [extracellular space] | several | - | - | -
beta-glucuronidase reaction product export Tolfenamic Acid 2 | Tolfenamic Acid 2 [cytosol] -> Tolfenamic Acid 2 [extracellular space] | several | - | - | -
beta-glucuronidase reaction product export Tolfenamic Acid 3 | Tolfenamic Acid 3 [cytosol] -> Tolfenamic Acid 3 [extracellular space] | several | - | - | -
beta-glucuronidase reaction product export Tolfenamic Acid 4 | Tolfenamic Acid 4 [cytosol] -> Tolfenamic Acid 4 [extracellular space] | several | - | - | -
transport of D-Glucuronate N-(2-Hydroxymethyl-3-Chlorophenyl)-Anthranilic Acid | N-(2-Hydroxymethyl-3-Chlorophenyl)-Anthranilic Acid [extracellular space] -> N-(2-Hydroxymethyl-3-Chlorophenyl)-Anthranilic Acid [cytosol] | several | - | 765070.3.1645_58.peg | -
transport of D-Glucuronate N-(2-Hydroxymethyl-3-Chloro-4-Hydroxyphenyl)-Anthranilic Acid | N-(2-Hydroxymethyl-3-Chloro-4-Hydroxyphenyl)-Anthranilic Acid [extracellular space] -> N-(2-Hydroxymethyl-3-Chloro-4-Hydroxyphenyl)-Anthranilic Acid [cytosol] | several | - | 765070.3.1645_58.peg | -
transport of D-Glucuronate N-(2-Formyl-3-Chlorophenyl) Anthranilic Acid | N-(2-Formyl-3-Chlorophenyl) Anthranilic Acid [extracellular space] -> N-(2-Formyl-3-Chlorophenyl) Anthranilic Acid [cytosol] | several | - | 765070.3.1645_58.peg | -
transport of D-Glucuronate Tolfenamic Acid M4A | Tolfenamic Acid M4A [extracellular space] -> Tolfenamic Acid M4A [cytosol] | several | - | 765070.3.1645_58.peg | -
transport of D-Glucuronate N-(2-Methyl-3- Chloro-4-Hydroxyphenyl)-Anthranilic Acid | N-(2-Methyl-3- Chloro-4-Hydroxyphenyl)-Anthranilic Acid [extracellular space] -> N-(2-Methyl-3- Chloro-4-Hydroxyphenyl)-Anthranilic Acid [cytosol] | several | - | 765070.3.1645_58.peg | -
transport of D-Glucuronate Tolfenamic Acid M5A | Tolfenamic Acid M5A [extracellular space] -> Tolfenamic Acid M5A [cytosol] | several | - | 765070.3.1645_58.peg | -
transport of D-Glucuronate Tolfenamic Acid M5B | Tolfenamic Acid M5B [extracellular space] -> Tolfenamic Acid M5B [cytosol] | several | - | 765070.3.1645_58.peg | -
transport of D-Glucuronate N-(2-Carboxy-3-Chlorophenyl)-Anthranilic Acid | N-(2-Carboxy-3-Chlorophenyl)-Anthranilic Acid [extracellular space] -> N-(2-Carboxy-3-Chlorophenyl)-Anthranilic Acid [cytosol] | several | - | 765070.3.1645_58.peg | -
transport of D-Glucuronate N-(2-Methyl-3-Chloro-4-Metoxyphenyl)-Anthranilic Acid | N-(2-Methyl-3-Chloro-4-Metoxyphenyl)-Anthranilic Acid [extracellular space] -> N-(2-Methyl-3-Chloro-4-Metoxyphenyl)-Anthranilic Acid [cytosol] | several | - | 765070.3.1645_58.peg | -
beta-glucuronidase reaction product export Tolfenamic Acid | Tolfenamic Acid [cytosol] -> Tolfenamic Acid [extracellular space] | several | - | - | -
transport of D-Glucuronate Telmisartan Glucuronide | Telmisartan Glucuronide [extracellular space] -> Telmisartan Glucuronide [cytosol] | several | - | 765070.3.1645_58.peg | -
beta-glucuronidase reaction product export Telmisartan | Telmisartan [cytosol] -> Telmisartan [extracellular space] | several | - | - | -
beta-glucuronidase reaction product export thiomethyl-conjugate-acetaminophen | thiomethyl-conjugate-acetaminophen [cytosol] -> thiomethyl-conjugate-acetaminophen [extracellular space] | several | - | - | -
transport of D-Glucuronate Tolcapone N-Acetyl Amino Glucuronide | Tolcapone N-Acetyl Amino Glucuronide [extracellular space] -> Tolcapone N-Acetyl Amino Glucuronide [cytosol] | several | - | 765070.3.1645_58.peg | -
beta-glucuronidase reaction product export Tolcapone N-Acetyl Amino Metabolite | Tolcapone N-Acetyl Amino Metabolite [cytosol] -> Tolcapone N-Acetyl Amino Metabolite [extracellular space] | several | - | - | -
transport of D-Glucuronate Tolcapone Amine Glucuronide | Tolcapone Amine Glucuronide [extracellular space] -> Tolcapone Amine Glucuronide [cytosol] | several | - | 765070.3.1645_58.peg | -
beta-glucuronidase reaction product export Tolcapone Amine Derivative | Tolcapone Amine Derivative [cytosol] -> Tolcapone Amine Derivative [extracellular space] | several | - | - | -
transport of D-Glucuronate Tolcapone 3-Beta-D-Glucuronide | Tolcapone 3-Beta-D-Glucuronide [extracellular space] -> Tolcapone 3-Beta-D-Glucuronide [cytosol] | several | - | 765070.3.1645_58.peg | -
beta-glucuronidase reaction product export Tolcapone?è | Tolcapone [cytosol] -> Tolcapone [extracellular space] | several | - | - | -
beta-glucuronidase reaction product export Tempol Hydroxylamine | Tempol Hydroxylamine [cytosol] -> Tempol Hydroxylamine [extracellular space] | several | - | - | -
transport of D-Glucuronate Tempol 1-O-Glucuronide And 4-O-Glucoside | Tempol 1-O-Glucuronide And 4-O-Glucoside [extracellular space] -> Tempol 1-O-Glucuronide And 4-O-Glucoside [cytosol] | several | - | 765070.3.1645_58.peg | -
transport of D-Glucuronate Tempol 4-O-Glucuronide | Tempol 4-O-Glucuronide [extracellular space] -> Tempol 4-O-Glucuronide [cytosol] | several | - | 765070.3.1645_58.peg | -
beta-glucuronidase reaction product export Tempol 4-O-Glucoside | Tempol 4-O-Glucoside [cytosol] -> Tempol 4-O-Glucoside [extracellular space] | several | - | - | -
trehalose transport via PEP:Pyr PTS | Phosphoenolpyruvate [cytosol] + Trehalose [extracellular space] -> Pyruvate [cytosol] + alpha,alpha-Trehalose 6-phosphate [cytosol] | several | 2.7.1.69 | unknown genes and HMPREF9568_RS05295 and unknown gene | -
L-tryptophan reversible transport via proton symport | proton [extracellular space] + L-tryptophan [extracellular space] <-> proton [cytosol] + L-tryptophan [cytosol] | several | - | 765070.3.2061_17.peg or 765070.3.292_17.peg | -
transport of D-Glucuronate thiomethyl-sulphoxide-acetaminophen-glucuronide | thiomethyl-sulphoxide-acetaminophen-glucuronide [extracellular space] -> thiomethyl-sulphoxide-acetaminophen-glucuronide [cytosol] | several | - | 765070.3.1645_58.peg | -
L-tyrosine reversible transport via proton symport | proton [extracellular space] + L-tyrosine [extracellular space] <-> proton [cytosol] + L-tyrosine [cytosol] | several | - | 765070.3.2061_17.peg or 765070.3.292_17.peg | -
uracil transport in via proton symport reversible | proton [extracellular space] + uracil [extracellular space] <-> proton [cytosol] + uracil [cytosol] | several | - | (HMPREF9568_RS10880 or HMPREF9568_RS07665) or HMPREF9568_RS06115 | -
L-valine reversible transport via proton symport | proton [extracellular space] + L-valine [extracellular space] <-> proton [cytosol] + L-valine [cytosol] | several | - | HMPREF9568_RS09695 | -
L-Valine Transport in via Sodium Symport | Sodium [extracellular space] + L-valine [extracellular space] -> Sodium [cytosol] + L-valine [cytosol] | several | - | 765070.3.302_27.peg | -
Transport of estriol-16-glucuronide | 16-Glucuronide-estriol [extracellular space] -> 16-Glucuronide-estriol [cytosol] | several | - | 765070.3.1645_58.peg | -
Postulated Transport Reaction | Riboflavin [extracellular space] <-> Riboflavin [cytosol] | several | - | 765070.3.1030.peg | -
Y+Lat2 Utilized Transport | L-arginine [extracellular space] + Ornithine [cytosol] <-> L-arginine [cytosol] + Ornithine [extracellular space] | several | - | 765070.3.785.peg | -
Major Facilitator(MFS) TCDB:2.A.1.14.6 | Chloride [extracellular space] <-> Chloride [cytosol] | several | - | HMPREF9568_RS04000 or HMPREF9568_RS10665 or WP_002515888.1 or WP_002519742.1 | -
Major Facilitator (Mfs) Tcdb:2.A.18.8.1 | proton [extracellular space] + L-serine [extracellular space] -> proton [cytosol] + L-serine [cytosol] | several | - | - | -
Major Facilitator (Mfs) Tcdb:2.A.1.44.1 | L-serine [extracellular space] <-> L-serine [cytosol] | several | - | 765070.3.1381_12.peg or 765070.3.1382_12.peg | -
Copper transport via ABC system | ATP [cytosol] + Cu2+ [extracellular space] + Water [cytosol] -> ADP [cytosol] + Cu2+ [cytosol] + proton [cytosol] + hydrogenphosphate [cytosol] | several | 3.6.3.4 | HMPREF9568_RS10725 or HMPREF9568_RS07995 | -
Copper export via ATPase | ATP [cytosol] + Cu2+ [cytosol] + Water [cytosol] -> ADP [cytosol] + Cu2+ [extracellular space] + proton [cytosol] + hydrogenphosphate [cytosol] | several | 3.6.3, 3.6.3.4 | HMPREF9568_RS10725 or HMPREF9568_RS07995 | -
transport of D-Glucuronate Hesperetin 3-O-Glucuronide (Aglycone Of Hesperidin) | Hesperetin 3-O-Glucuronide (Aglycone Of Hesperidin) [extracellular space] -> Hesperetin 3-O-Glucuronide (Aglycone Of Hesperidin) [cytosol] | several | - | 765070.3.1645_58.peg | -
beta-glucuronidase reaction product export Hesperetin 3-O-Glucuronide (Aglycone Of Hesperidin) | Hesperetin 3-O-Glucuronide (Aglycone Of Hesperidin) [cytosol] -> Hesperetin 3-O-Glucuronide (Aglycone Of Hesperidin) [extracellular space] | several | - | - | -
transport of D-Glucuronate Hesperetin 7-O-Glucuronide (Aglycone Of Hesperidin) | Hesperetin 7-O-Glucuronide (Aglycone Of Hesperidin) [extracellular space] -> Hesperetin 7-O-Glucuronide (Aglycone Of Hesperidin) [cytosol] | several | - | 765070.3.1645_58.peg | -
beta-glucuronidase reaction product export Hesperetin 7-O-Glucuronide (Aglycone Of Hesperidin) | Hesperetin 7-O-Glucuronide (Aglycone Of Hesperidin) [cytosol] -> Hesperetin 7-O-Glucuronide (Aglycone Of Hesperidin) [extracellular space] | several | - | - | -
magnesium transport via ABC system | ATP [cytosol] + Water [cytosol] + magnesium [extracellular space] -> ADP [cytosol] + proton [cytosol] + magnesium [cytosol] + hydrogenphosphate [cytosol] | several | 3.6.3.2 | - | -
magnesium transport in/out via permease (no H+) | magnesium [cytosol] <-> magnesium [extracellular space] | several | - | (WP_002516543.1 or WP_002515179.1) or HMPREF9568_RS09515 | -
D-ribose transport out via ABC system | ATP [cytosol] + Water [cytosol] + D-ribose [cytosol] -> ADP [cytosol] + proton [cytosol] + hydrogenphosphate [cytosol] + D-ribose [extracellular space] | several | - | HMPREF9568_RS03685 and HMPREF9568_RS03695 and HMPREF9568_RS03690 and HMPREF9568_RS03705 | -
D-ribose transport via ABC system | ATP [cytosol] + Water [cytosol] + D-ribose [extracellular space] -> ADP [cytosol] + proton [cytosol] + hydrogenphosphate [cytosol] + D-ribose [cytosol] | several | 3.6.3.17 | HMPREF9568_RS03685 and HMPREF9568_RS03695 and HMPREF9568_RS03690 and HMPREF9568_RS03705 | -
transport of D-Glucuronate N-(2-Methyl-3-Chloro-5-Hydroxyphenyl)-Anthranilic Acid | N-(2-Methyl-3-Chloro-5-Hydroxyphenyl)-Anthranilic Acid [extracellular space] -> N-(2-Methyl-3-Chloro-5-Hydroxyphenyl)-Anthranilic Acid [cytosol] | several | - | 765070.3.1645_58.peg | -
beta-glucuronidase reaction product export N-(2-Methyl-3-Chloro-5-Hydroxyphenyl)-Anthranilic Acid | N-(2-Methyl-3-Chloro-5-Hydroxyphenyl)-Anthranilic Acid [cytosol] -> N-(2-Methyl-3-Chloro-5-Hydroxyphenyl)-Anthranilic Acid [extracellular space] | several | - | - | -

Subsystem: Transport, extracellular